Carotenoid biosynthesis in an organism or community that the file does not name
Subsystem of bg11-EX_photon_e127.48-EX_fe2_e6.61eminus05-EX_fe3_e6.02eminus05-no_Fe_30Context_Model (extrevaro/e-merlin), a genome-scale metabolic model of an organism or community that the file does not name. It holds 11 reactions and 7 genes.
The model file names no subsystems; reactions are grouped by the subsystem or pathway that their identifiers have in BiGG, VMH, KEGG or MetaCyc, so a group may be only a fragment of its pathway.

1. Geranylgeranyl-diphosphate geranylgeranyl-diphosphate geranylgeranyltransferase, EC 2.5.1.32, 2.5.1.99
   2 Geranylgeranyl diphosphate C20H33O7P2 → Diphosphate + Prephytoene diphosphate  (cytosol)
   Genes: SGL_RS08445

2. Prephytoene diphosphate geranylgeranyl-diphosphategeranylgeranyltransferase
   Prephytoene diphosphate → Diphosphate + All-trans-Phytoene  (cytosol)
   Genes: SGL_RS08445

3. Phytoene dehydrogenase(2)
   NADP+ + All-trans-Phytoene → H+ + NADPH + All-trans-Phytofluene  (cytosol)
   Genes: SGL_RS08440

4. Phytofluene dehydrogenase(2)
   NADP+ + All-trans-Phytofluene → H+ + NADPH + Zeta-Carotene  (cytosol)
   Genes: SGL_RS08440

5. Zeta-carotene desaturase
   H+ + NADPH + O2 + Zeta-Carotene → 2 H2O + NADP+ + Neurosporene  (cytosol)
   Genes: SGL_RS11330 and SGL_RS16540

6. Zeta-carotene desaturase(2)
   H+ + NADPH + O2 + Neurosporene → 2 H2O + NADP+ + Lycopene  (cytosol)
   Genes: SGL_RS11330 and SGL_RS16540

7. Lycopene cyclase, EC 5.5.1.19
   Lycopene → Gamma-Carotene  (cytosol)
   Genes: SGL_RS12160

8. Gamma carotene bcyclase, EC 5.5.1.19
   Gamma-Carotene → Beta-Carotene  (cytosol)
   Genes: SGL_RS12160

9. Beta-carotene hydroxylase
   H+ + NADPH + O2 + Beta-Carotene → H2O + NADP+ + Beta-Cryptoxanthin  (cytosol)
   Genes: SGL_RS06460

10. Beta-carotene hydroxylase
   H+ + NADPH + O2 + Beta-Cryptoxanthin → H2O + NADP+ + Zeaxanthin  (cytosol)
   Genes: SGL_RS06460

11. Beta-carotene ketolase, EC 1.13.99, 1.14.99
   O2 + Beta-Carotene → H2O + Echinenone  (cytosol)
   Genes: SGL_RS15345